Transport of unknown mechanism in an organism or community that the file does not name
Subsystem of bin_41 (msysbio/microbetag), a genome-scale metabolic model of an organism or community that the file does not name. It holds 5 reactions.
The model file names no subsystems; reactions are grouped by the subsystem or pathway that their identifiers have in BiGG, VMH, KEGG or MetaCyc, so a group may be only a fragment of its pathway.

- 2,3-Dihydroxybenzoate [cytosol] + H+ [cytosol] => 2,3-dihydroxybenzoate [extracellular space]. DH23t, no gene assigned.
Boundary reactions, extracellular space, leaves the system: Acetamide; 2,3-diaminopropionate.
Boundary reactions, cytosol, both ways: Biotin.
Boundary reactions, extracellular space, both ways: Trimethylamine.